# Tryptophan metabolism - Arthrobacter sp. ZXY-2
KEGG pathway arx00380
Organism: Arthrobacter sp. ZXY-2 (Prokaryotes > Bacteria > Actinomycetota > Arthrobacter)
Projected from a reference pathway through KEGG orthologs, so not all of it need apply to this organism.
Class: Metabolism > Amino acid metabolism

## Reactions
* L-Tryptophan => L-Formylkynurenine. L-Tryptophan + Oxygen <=> L-Formylkynurenine (R00678, EC 1.13.11.11). Catalysed by tryptophan 2,3-dioxygenase: ARZXY2_1923.
* 3-Hydroxy-L-kynurenine => 3-Hydroxyanthranilate. 3-Hydroxy-L-kynurenine + H2O <=> 3-Hydroxyanthranilate + L-Alanine (R02668, EC 3.7.1.3). Catalysed by kynureninase: kynU (ARZXY2_1924).
* 3-Hydroxyanthranilate => Cinnavalininate. 2 3-Hydroxyanthranilate + 4 Oxygen <=> Cinnavalininate + 2 Superoxide + 2 Hydrogen peroxide + 2 H+ (R02670, EC 1.11.1.6). Catalysed by catalase: katE (ARZXY2_1961), katE (ARZXY2_621).
* (Indol-3-yl)acetamide => Indole-3-acetate. (Indol-3-yl)acetamide + H2O <=> Indole-3-acetate + Ammonia (R03096, EC 3.5.1.4). Catalysed by amidase: amiE (ARZXY2_3815).
* L-Formylkynurenine => Formylanthranilate. L-Formylkynurenine + H2O <=> Formylanthranilate + L-Alanine (R03936, EC 3.7.1.3). Catalysed by kynureninase: kynU.
* L-Kynurenine => Anthranilate. L-Kynurenine + H2O <=> Anthranilate + L-Alanine (R00987, EC 3.7.1.3). Catalysed by kynureninase: kynU.
* 2-Oxoadipate => Glutaryl-CoA. 2-Oxoadipate + CoA + NAD+ <=> Glutaryl-CoA + CO2 + NADH + H+ (R01933, EC 1.2.1.-). Catalysed by dihydrolipoyl dehydrogenase: pdhD (ARZXY2_2235), pdhD (ARZXY2_4054).
* Glutaryl-CoA => Crotonoyl-CoA. Glutaryl-CoA + Electron-transferring flavoprotein <=> Crotonoyl-CoA + Reduced electron-transferring flavoprotein + CO2 (R02488, EC 1.3.8.6). Catalysed by glutaryl-CoA dehydrogenase: gcdH (ARZXY2_2475), gcdH (ARZXY2_3422), gcdH (ARZXY2_3237), gcdH (ARZXY2_3501).
* Crotonoyl-CoA => (S)-3-Hydroxybutanoyl-CoA. (S)-3-Hydroxybutanoyl-CoA <=> Crotonoyl-CoA + H2O (R03026, EC 4.2.1.17). Catalysed by enoyl-CoA hydratase: paaF (ARZXY2_3428).
* Acetoacetyl-CoA => Acetyl-CoA. 2 Acetyl-CoA <=> CoA + Acetoacetyl-CoA (R00238, EC 2.3.1.9). Catalysed by acetyl-CoA C-acetyltransferase: atoB (ARZXY2_716), atoB (ARZXY2_1868), atoB (ARZXY2_2736), atoB (ARZXY2_1839), atoB (ARZXY2_3469).
